AGORA2 Enterococcus faecium E1972: Tyrosine metabolism
Organism: Enterococcus faecium E1972
5 reactions and 7 genes.

1. 3-Hydroxy-L-Tyrosine Carboxy-Lyase, EC 4.1.1.28
   L-dopa + H+ → CO2 + Dopamine  (cytosol)
   Genes: 1138916.3.2008.peg or 1138916.3.2074.peg

2. prephenate dehydrogenase, EC 1.3.1.12
   NAD+ + Prephenate → 3-(4-hydroxyphenyl)pyruvate + CO2 + NADH  (cytosol)
   Genes: 1138916.3.818_15.peg

3. Tyrosine Transaminase, EC 2.6.1.1, 2.6.1.5, 2.6.1.57, 2.6.1.9
   2-Oxoglutarate + L-tyrosine ⇌ 3-(4-hydroxyphenyl)pyruvate + L-glutamate  (cytosol)
   Genes: 1138916.3.276_21.peg or 1138916.3.410_21.peg or 1138916.3.82_21.peg

4. PrephenateNADP+ oxidoreductase(decarboxylating), EC 1.3.1.13
   NADP+ + Prephenate → 3-(4-hydroxyphenyl)pyruvate + CO2 + NADPH  (cytosol)
   Genes: OK9_RS10500

5. L-Tyrosine Carboxy-Lyase, EC 4.1.1.25, 4.1.1.28
   H+ + L-tyrosine → CO2 + Tyramine  (cytosol)
   Genes: 1138916.3.2008.peg or 1138916.3.2074.peg

Genes: 1138916.3.2008.peg, 1138916.3.2074.peg, 1138916.3.818_15.peg, OK9_RS10500, 1138916.3.276_21.peg, 1138916.3.410_21.peg, 1138916.3.82_21.peg